One subsystem of SuH2_transposed_filled_constrained (YahyaFarooqi/AntiGEM), a genome-scale metabolic model of Bacillus subtilis subsp. subtilis str. 168: 9 reactions and 11 genes.
The model file names no subsystems; reactions are grouped by the subsystem or pathway that their identifiers have in BiGG, VMH, KEGG or MetaCyc, so a group may be only a fragment of its pathway.

1. Aspartate kinase, EC 2.7.2.4
   L-Aspartate + ATP <-> 4-Phospho-L-aspartate + ADP  (cytosol)
   Genes: dapG [BSU16760] or lysCA [BSU28470] or thrD [BSU03790]

2. Aspartate-semialdehyde dehydrogenase, EC 1.2.1.11
   L-Aspartate 4-semialdehyde + NADP+ + Phosphate <-> 4-Phospho-L-aspartate + H+ + NADPH  (cytosol)
   Genes: asd [BSU16750]

3. Diaminopimelate epimerase, EC 5.1.1.7
   LL-2,6-Diaminoheptanedioate <-> Meso-2,6-Diaminoheptanedioate  (cytosol)
   Genes: dapF [BSU32170]

4. Diaminopimelate decarboxylase, EC 4.1.1.20
   Meso-2,6-Diaminoheptanedioate + H+ -> CO2 + L-Lysine  (cytosol)
   Genes: lysA [BSU23380]

5. Homoserine dehydrogenase (NADPH), EC 1.1.1.3
   L-Homoserine + NADP+ <-> L-Aspartate 4-semialdehyde + H+ + NADPH  (cytosol)
   Genes: hom [BSU32260]

6. Dihydrodipicolinate synthase
   L-Aspartate 4-semialdehyde + Pyruvate -> 2,3-Dihydrodipicolinate + 2 H2O + H+  (cytosol)
   Genes: dapA [BSU16770]

7. Dihydrodipicolinate reductase (NADPH), EC 1.3.1.26
   2,3-Dihydrodipicolinate + H+ + NADPH -> NADP+ + 2,3,4,5-Tetrahydrodipicolinate  (cytosol)
   Genes: dapB [BSU22490]

8. Homoserine kinase, EC 2.7.1.39
   ATP + L-Homoserine -> ADP + H+ + O-Phospho-L-homoserine  (cytosol)
   Genes: thrB [BSU32240]

9. Threonine synthase, EC 4.2.3.1
   H2O + O-Phospho-L-homoserine -> Phosphate + L-Threonine  (cytosol)
   Genes: thrC [BSU32250]

Subsystem: Threonine and Lysine Metabolism